Galactose metabolism in Saccharomyces cerevisiae S288C
Subsystem of The Consensus Genome-Scale Metabolic Model of Yeast (hongzhonglu/digital_cell_course), a genome-scale metabolic model of Saccharomyces cerevisiae S288C. It holds 5 reactions and 2 genes.

1. UTP-glucose-1-phosphate uridylyltransferase (r_1084), EC 2.7.7.9
   D-glucose 1-phosphate + H+ + UTP ⇌ diphosphate + UDP-D-glucose  (cytoplasm)
   Genes: YHL012W or UGP1 [YKL035W]
   Evidence: PMID 7588797
   KEGG R00289; MetaNetX MNXR143121
   Note: MetaNetX ID curated (PR #220)

2. ATP:D-tagatose 6-phosphotransferase (r_4393), EC 2.7.1.101
   ATP + D-tagatose → ADP + H+ + D-tagatofuranose 6-phosphate  (cytoplasm)
   KEGG R02927; MetaNetX MNXR107830
   Note: added after the Biolog update (PR #149); seed:rxn02094;D-tagatose_C Source

3. D-tagatose 6-phosphate 4-epimerase (r_4394)
   D-tagatofuranose 6-phosphate ⇌ D-fructose 6-phosphate  (cytoplasm)
   Note: added after the Biolog update (PR #149); D-tagatose_C Source

4. a-galactosidase (stachyose) (r_4585), EC 3.2.1.22
   H2O + stachyose → D-galactose + raffinose  (cytoplasm)
   KEGG R03634; MetaNetX MNXR100010
   Note: metabolites observed in metabolomics data (PR #156)

5. stachyose synthase (r_4586), EC 2.4.1.-
   sucrose + stachyose → 2 raffinose  (cytoplasm)
   MetaNetX MNXR122225
   Note: metabolites observed in metabolomics data (PR #156)